Citric Acid Cycle in Lactiplantibacillus plantarum WCFS1
Subsystem of (lab-lplawcfs1)-(Lactobacillus_plantarum_WCFS1_includingChargeChemForm).seqplus (SystemsBioinformatics/metadraft), a genome-scale metabolic model of Lactiplantibacillus plantarum WCFS1. It holds 3 reactions and 8 genes.
The model file names no subsystems; reactions are grouped by the subsystem or pathway that their identifiers have in BiGG, VMH, KEGG or MetaCyc, so a group may be only a fragment of its pathway.

- H2O + Fumarate <=> L Malate in the cytosol. fumarase (EC 4.2.1.2), encoded by lp_1112.
- L Malate + NAD+ <=> Oxaloacetate + H + Nicotinamide adenine dinucleotide reduced in the cytosol. malate dehydrogenase (EC 1.1.1.299, 1.1.1.37), encoded by lp_3150.
- Citrate => Acetate + Oxaloacetate in the cytosol. Citrate lyase (EC 4.1.3.6), encoded by lp_1106 and lp_1107 and lp_1093 and lp_1108 and lp_1109 and lp_1114.

Genes: lp_3150, lp_1112, lp_1106, lp_1107, lp_1093, lp_1108, lp_1109, lp_1114